Vitamin B2 metabolism in Staphylococcus aureus M0934
Subsystem of AGORA2 Staphylococcus aureus M0934, a genome-scale metabolic model of Staphylococcus aureus M0934, version 2.01. It holds 14 reactions and 13 genes.

reaction | equation | compartment | EC | gene rule | PMID
3,4-Dihydroxy-2-butanone-4-phosphate synthase | D-ribulose 5-phosphate(2-) → 3,4-dihydroxy-2-butanone 4-phosphate + Formate + H+ | cytosol | 4.1.99.12 | 1158701.3.105_6.peg | -
riboflavin synthase | 4-(1-D-Ribitylamino)-5-aminouracil + 3,4-dihydroxy-2-butanone 4-phosphate → 6,7-Dimethyl-8-(1-D-ribityl)lumazine + 2 H2O + phosphate | cytosol | 2.5.1.9 | 1158701.3.104_8.peg | -
riboflavin synthase | 2 6,7-Dimethyl-8-(1-D-ribityl)lumazine → 4-(1-D-Ribitylamino)-5-aminouracil + Riboflavin | cytosol | 2.5.1.9 | 1158701.3.106_10.peg | -
Riboflavin Kinase | ATP + Riboflavin → ADP + FMN + H+ | cytosol | 2.7.1.26 | 1158701.3.2270_17_19.peg | -
FMN Adenylyltransferase | ATP + FMN + H+ → FAD + Diphosphate | cytosol | 2.7.7.2 | 1158701.3.2270_17_19.peg | -
FMN reductase | FMN + H+ + NADH → Reduced FMN + NAD+ | cytosol | 1.5.1.29 | U3O_RS10985 | -
diaminohydroxyphosphoribosylaminopryrimidine deaminase (25drapp) | 2,5-Diamino-6-(ribosylamino)-4-(3H)-pyrimidinone 5-phosphate + H2O + H+ → 5-Amino-6-(5-phosphoribosylamino)uracil + Ammonium | cytosol | 3.5.4.26 | 1158701.3.107_2_5.peg | -
5-amino-6-(5-phosphoribosylamino)uracil reductase | 5-Amino-6-(5-phosphoribosylamino)uracil + H+ + NADPH → 5-Amino-6-(5-phosphoribitylamino)uracil + NADP+ | cytosol | 1.1.1.193 | 1158701.3.107_2_5.peg | -
pyrimidine phosphatase | 5-Amino-6-(5-phosphoribitylamino)uracil + H2O → 4-(1-D-Ribitylamino)-5-aminouracil + phosphate | cytosol | 3.1.3.- | 1158701.3.1857.peg | -
Ferroxidase | 4 Fe2+ + 4 H+ + O2 → 4 Fe3+ + 2 H2O | cytosol | 1.16.3.1 | U3O_RS06580 | -
GTP cyclohydrolase II | GTP + 3 H2O → 2,5-Diamino-6-hydroxy-4-(5-phosphoribosylamino)-pyrimidine + Formate + 2 H+ + Diphosphate | cytosol | 3.5.4.25 | 1158701.3.105_6.peg | -
diaminohydroxyphosphoribosylaminopyrimidine deaminase | 2,5-Diamino-6-hydroxy-4-(5-phosphoribosylamino)-pyrimidine + H2O + H+ → 5-Amino-6-(5-phosphoribosylamino)uracil + Ammonium | cytosol | 3.5.4.26 | U3O_RS04645 and U3O_RS04645 | -
GTP diphosphokinase | ATP + GTP → AMP + Guanosine 3-diphosphate 5-triphosphate + H+ | cytosol | 2.7.6.5 | U3O_RS17650 or (U3O_RS08380 or U3O_RS13745) | -
5-Nucleotidase (dTMP) | H2O + NMN → phosphate + N-Ribosylnicotinamide | cytosol | 3.1.3.35, 3.1.3.5, 3.1.3.89 | U3O_RS09515 | -